Rhodopseudomonas_palustris_CGA009_SEED_model (yms-xjtu/gsmmv1): Reactions with no subsystem (part 2 of 3)
Organism: Rhodopseudomonas palustris CGA009
370 reactions and 208 genes.

114. alpha,beta-Dihydroxyethyl-TPP:formaldehyde glycolaldehydetransferase, EC 2.2.1.3
   Formaldehyde + 2-(1,2-Dihydroxyethyl)-TPP ⇌ TPP + Glycerone  (cytosol_0)
   Genes: TX73_RS04890

115. D xylulose 5 phosphate thiamin diphosphate glycolaldehydetransferase, EC 2.2.1.1, 2.2.1.3
   TPP + D-Xylulose5-phosphate ⇌ Glyceraldehyde3-phosphate + 2-(1,2-Dihydroxyethyl)-TPP  (cytosol_0)
   Genes: TX73_RS04890

116. 2-Acetolactate pyruvate-lyase (carboxylating), EC 2.2.1.6
   TPP + ALCTT ⇌ Pyruvate + 2-Hydroxyethyl-ThPP  (cytosol_0)
   Genes: (TX73_RS08250 and TX73_RS10355) or (TX73_RS19995 or TX73_RS20675)

117. rxn05938, EC 1.2.7.1
   CoA + Pyruvate + Oxidizedferredoxin → CO2 + Acetyl-CoA + H+ + Reducedferredoxin  (cytosol_0)
   Genes: TX73_RS24135

118. Acetyl-CoA:maltose O-acetyltransferase, EC 2.3.1.79
   Acetyl-CoA + Maltose → CoA + Acetyl-maltose  (cytosol_0)
   Genes: TX73_RS22330

119. Acetyl-CoA:cortisol O-acetyltransferase, EC 2.3.1.27
   Acetyl-CoA + Cortisol → CoA + Cortell  (cytosol_0)
   Genes: TX73_RS17485

120. Acetyl-CoA:L-histidine N-acetyltransferase, EC 2.3.1.33
   Acetyl-CoA + L-Histidine → CoA + H+ + N-Acetyl-L-histidine  (cytosol_0)
   Genes: TX73_RS07920 or TX73_RS04400

121. Acetyl-CoA:chloramphenicol O3-acetyltransferase, EC 2.3.1.28
   Acetyl-CoA + Chloramphenicol → CoA + Chloramphenicol 3-acetate  (cytosol_0)
   Genes: TX73_RS22665

122. Acetyl-CoA:carbon-dioxide ligase (ADP-forming), EC 6.4.1.2
   Acetyl-CoA + Carboxybiotin-carboxyl-carrier protein → Malonyl-CoA + Holo-[carboxylase]  (cytosol_0)
   Genes: unknown gene

123. Malonyl-CoA:anthranilate N-malonyltransferase, EC 2.3.1.113
   Malonyl-CoA + Anthranilate → CoA + N-Malonylanthranilate  (cytosol_0)
   Genes: TX73_RS03235

124. Enoyl-CoA hydratase/aldolase
   H2O + 4-Coumaroyl-CoA ⇌ Acetyl-CoA + p-Hydroxybenzaldehyde  (cytosol_0)
   Genes: unknown gene

125. (S)-2-Acetolactate pyruvate-lyase (carboxylating), EC 2.2.1.6
   TPP + (2S)-2-hydroxy-2-methyl-3-oxobutanoate ⇌ Pyruvate + 2-Hydroxyethyl-ThPP  (cytosol_0)
   Genes: unknown gene

126. (S)-2-Aceto-2-hydroxybutanoate pyruvate-lyase (carboxylating), EC 2.2.1.6
   2-Oxobutyrate + 2-Hydroxyethyl-ThPP ⇌ TPP + 2-Aceto-2-hydroxybutanoate  (cytosol_0)
   Genes: (TX73_RS08250 and TX73_RS10355) or (TX73_RS19995 or TX73_RS20675)

127. Lysophospholipase L1 (2-acylglycerophosphotidate, n-C18:0) (periplasm), EC 3.1.1.5
   H2O + 1-octadecanoyl-sn-glycerol 3-phosphate ⇌ H+ + Glycerol-3-phosphate + ocdca  (cytosol_0)
   Genes: TX73_RS16825 or TX73_RS16090

128. Phosphatidylglycerol synthase (n-C14:1), EC 2.7.8.5
   Glycerol-3-phosphate + CDP-1,2-ditetradec-7-enoylglycerol → CMP + Phosphatidylglycerophosphate ditetradec-7-enoyl  (cytosol_0)
   Genes: TX73_RS05970

129. Phosphatidylglycerol synthase (n-C14:0), EC 2.7.8.5
   Glycerol-3-phosphate + CDP-1,2-ditetradecanoylglycerol → CMP + Phosphatidylglycerophosphate ditetradecanoyl  (cytosol_0)
   Genes: TX73_RS05970

130. Lysophospholipase L1 (2-acylglycerophosphotidate, n-C14:0) (periplasm), EC 3.1.1.5
   H2O + 1-tetradecanoyl-sn-glycerol 3-phosphate ⇌ H+ + Glycerol-3-phosphate + Myristic acid  (cytosol_0)
   Genes: TX73_RS16090 or TX73_RS16825

131. Phosphatidylglycerol synthase (n-C12:0), EC 2.7.8.5
   Glycerol-3-phosphate + CDP-1,2-didodecanoylglycerol → CMP + Phosphatidylglycerophosphate didodecanoyl  (cytosol_0)
   Genes: TX73_RS05970

132. Phosphatidylglycerol synthase (n-C16:1), EC 2.7.8.5
   Glycerol-3-phosphate + CDP-1,2-dihexadec-9-enoylglycerol → CMP + Phosphatidylglycerophosphate dihexadec-9-enoyl  (cytosol_0)
   Genes: TX73_RS05970

133. Lysophospholipase L1 (2-acylglycerophosphoethanolamine, n-C18:0) (periplasm), EC 3.1.1.5
   H2O + H+ + L-2-Lysophosphatidylethanolamine ⇌ Glycerophosphoethanolamine + ocdca  (cytosol_0)
   Genes: TX73_RS16090 or TX73_RS16825

134. palmitoyl-glycerol-3-phosphate O-acyltransferase, EC 2.3.1.15
   CoA + 1-hexadecanoyl-sn-glycerol 3-phosphate → H+ + Glycerol-3-phosphate + Palmitoyl-CoA  (cytosol_0)
   Genes: TX73_RS15905

135. palmitoyl-1-acylglycerol-3-phosphate O-acyltransferase, EC 2.3.1.51
   Palmitoyl-CoA + 1-hexadecanoyl-sn-glycerol 3-phosphate ⇌ CoA + 1,2-dihexadecanoyl-sn-glycerol 3-phosphate  (cytosol_0)
   Genes: TX73_RS24200 or TX73_RS22095

136. diacylglycerol kinase (n-C16:0), EC 2.7.1.107
   ADP + 1,2-dihexadecanoyl-sn-glycerol 3-phosphate → ATP + 1,2-Diacyl-sn-glycerol dihexadecanoyl  (cytosol_0)
   Genes: TX73_RS10140 or TX73_RS17825 or TX73_RS20275

137. Lysophospholipase L1 (2-acylglycerophosphotidate, n-C16:1) (periplasm), EC 3.1.1.5
   H2O + 1-hexadec-9-enoyl-sn-glycerol 3-phosphate → 2 H+ + Glycerol-3-phosphate + hexadecenoate  (cytosol_0)
   Genes: TX73_RS16090 or TX73_RS16825

138. Lysophospholipase L1 (2-acylglycerophosphotidate, n-C14:1) (periplasm), EC 3.1.1.5
   H2O + 1-tetradec-7-enoyl-sn-glycerol 3-phosphate → 2 H+ + Glycerol-3-phosphate + tetradecenoate  (cytosol_0)
   Genes: TX73_RS16090 or TX73_RS16825

139. diacylglycerol kinase (n-C16:1), EC 2.7.1.107
   ADP + 1,2-dihexadec-9-enoyl-sn-glycerol 3-phosphate → ATP + 1,2-Diacyl-sn-glycerol dihexadec-9-enoyl  (cytosol_0)
   Genes: TX73_RS17825 or TX73_RS10140 or TX73_RS20275

140. Lysophospholipase L1 (2-acylglycerophosphotidate, n-C18:1) (periplasm), EC 3.1.1.5
   H2O + 1-octadec-11-enoyl-sn-glycerol 3-phosphate → 2 H+ + Glycerol-3-phosphate + octadecenoate  (cytosol_0)
   Genes: TX73_RS16825 or TX73_RS16090

141. diacylglycerol kinase (n-C18:1), EC 2.7.1.107
   ADP + 1,2-dioctadec-11-enoyl-sn-glycerol 3-phosphate → ATP + 1,2-Diacyl-sn-glycerol dioctadec-11-enoyl  (cytosol_0)
   Genes: TX73_RS10140 or TX73_RS17825 or TX73_RS20275

142. myristoyl-1-acylglycerol-3-phosphate O-acyltransferase, EC 2.3.1.51
   H+ + Myristoyl-CoA + 1-tetradecanoyl-sn-glycerol 3-phosphate ⇌ CoA + 1,2-ditetradecanoyl-sn-glycerol 3-phosphate  (cytosol_0)
   Genes: TX73_RS24200 or TX73_RS22095

143. diacylglycerol kinase (n-C14:0), EC 2.7.1.107
   ADP + 1,2-ditetradecanoyl-sn-glycerol 3-phosphate → ATP + 1,2-Diacyl-sn-glycerol ditetradecanoyl  (cytosol_0)
   Genes: TX73_RS20275 or TX73_RS10140 or TX73_RS17825

144. diacylglycerol kinase (n-C14:1), EC 2.7.1.107
   ADP + 1,2-ditetradec-7-enoyl-sn-glycerol 3-phosphate → ATP + 1,2-Diacyl-sn-glycerol ditetradec-7-enoyl  (cytosol_0)
   Genes: TX73_RS20275 or TX73_RS17825 or TX73_RS10140

145. 4-methyl-3-oxo-hexanoyl-ACP:NADP+ oxidoreductase, EC 1.1.1.0
   NADPH + 4-methyl-3-oxo-hexanoyl-ACP + H+ → 4-methyl-3-hydroxy-hexanoyl-ACP + NADP  (cytosol_0)
   Genes: unknown gene

146. 4-methyl-3-hydroxy-hexanoyl-ACP hydro-lyase, EC 4.2.1.0
   4-methyl-3-hydroxy-hexanoyl-ACP → 4-methyl-trans-hex-2-enoyl-ACP + H2O  (cytosol_0)
   Genes: unknown gene

147. 4-methyl-trans-hex-2-enoyl-ACP:NAD+ oxidoreductase (A-specific), EC 1.3.1.0
   4-methyl-trans-hex-2-enoyl-ACP + NADH + H+ → 4-methyl-hexanoyl-ACP + NAD  (cytosol_0)
   Genes: unknown gene

148. 4-methyl-hexanoyl-ACP:malonyl-[acyl-carrier-protein] C-acyltransferase (decarboxylating), EC 2.3.1.0
   4-methyl-hexanoyl-ACP + Malonyl-acyl-carrierprotein- → ACP + 6-methyl-3-oxo-octanoyl-ACP + CO2  (cytosol_0)
   Genes: unknown gene

149. 6-methyl-3-oxo-octanoyl-ACP:NADP+ oxidoreductase, EC 1.1.1.0
   NADPH + 6-methyl-3-oxo-octanoyl-ACP + H+ → 6-methyl-3-hydroxy-octanoyl-ACP + NADP  (cytosol_0)
   Genes: unknown gene

150. 6-methyl-3-hydroxy-octanoyl-ACP hydro-lyase, EC 4.2.1.0
   6-methyl-3-hydroxy-octanoyl-ACP → 6-methyl-trans-oct-2-enoyl-ACP + H2O  (cytosol_0)
   Genes: unknown gene

151. 6-methyl-trans-oct-2-enoyl-ACP:NAD+ oxidoreductase (A-specific), EC 1.3.1.0
   H+ + NADH + 6-methyl-trans-oct-2-enoyl-ACP → NAD + 6-methyl-octanoyl-ACP  (cytosol_0)
   Genes: unknown gene

152. 6-methyl-octanoyl-ACP:malonyl-[acyl-carrier-protein] C-acyltransferase (decarboxylating), EC 2.3.1.0
   Malonyl-acyl-carrierprotein- + 6-methyl-octanoyl-ACP → ACP + CO2 + 8-methyl-3-oxo-decanoyl-ACP  (cytosol_0)
   Genes: unknown gene

153. 8-methyl-3-oxo-decanoyl-ACP:NADP+ oxidoreductase, EC 1.1.1.0
   H+ + NADPH + 8-methyl-3-oxo-decanoyl-ACP → NADP + 8-methyl-3-hydroxy-decanoyl-ACP  (cytosol_0)
   Genes: unknown gene

154. 8-methyl-3-hydroxy-decanoyl-ACP hydro-lyase, EC 4.2.1.0
   8-methyl-3-hydroxy-decanoyl-ACP → H2O + 8-methyl-trans-dec-2-enoyl-ACP  (cytosol_0)
   Genes: unknown gene

155. 8-methyl-trans-dec-2-enoyl-ACP:NAD+ oxidoreductase (A-specific), EC 1.3.1.0
   NADH + H+ + 8-methyl-trans-dec-2-enoyl-ACP → 8-methyl-decanoyl-ACP + NAD  (cytosol_0)
   Genes: unknown gene

156. 8-methyl-decanoyl-ACP:malonyl-[acyl-carrier-protein] C-acyltransferase (decarboxylating), EC 2.3.1.0
   Malonyl-acyl-carrierprotein- + 8-methyl-decanoyl-ACP → ACP + CO2 + 10-methyl-3-oxo-dodecanoyl-ACP  (cytosol_0)
   Genes: unknown gene

157. 10-methyl-3-oxo-dodecanoyl-ACP:NADP+ oxidoreductase, EC 1.1.1.0
   10-methyl-3-oxo-dodecanoyl-ACP + NADPH + H+ → 10-methyl-3-hydroxy-dodecanoyl-ACP + NADP  (cytosol_0)
   Genes: unknown gene

158. 10-methyl-3-hydroxy-dodecanoyl-ACP hydro-lyase, EC 4.2.1.0
   10-methyl-3-hydroxy-dodecanoyl-ACP → H2O + 10-methyl-trans-dodec-2-enoyl-ACP  (cytosol_0)
   Genes: unknown gene

159. 10-methyl-trans-dodec-2-enoyl-ACP:NAD+ oxidoreductase (A-specific), EC 1.3.1.0
   10-methyl-trans-dodec-2-enoyl-ACP + H+ + NADH → NAD + 10-methyl-dodecanoyl-ACP  (cytosol_0)
   Genes: unknown gene

160. 10-methyl-dodecanoyl-ACP:malonyl-[acyl-carrier-protein] C-acyltransferase (decarboxylating), EC 2.3.1.0
   10-methyl-dodecanoyl-ACP + Malonyl-acyl-carrierprotein- → ACP + 12-methyl-3-oxo-tetra-decanoyl-ACP + CO2  (cytosol_0)
   Genes: unknown gene

161. 12-methyl-3-oxo-tetra-decanoyl-ACP:NADP+ oxidoreductase, EC 1.1.1.0
   NADPH + 12-methyl-3-oxo-tetra-decanoyl-ACP + H+ → 12-methyl-3-hydroxy-tetra-decanoyl-ACP + NADP  (cytosol_0)
   Genes: unknown gene

162. 12-methyl-3-hydroxy-tetra-decanoyl-ACP hydro-lyase, EC 4.2.1.0
   12-methyl-3-hydroxy-tetra-decanoyl-ACP → 12-methyl-trans-tetra-dec-2-enoyl-ACP + H2O  (cytosol_0)
   Genes: unknown gene

163. 12-methyl-trans-tetra-dec-2-enoyl-ACP:NAD+ oxidoreductase (A-specific), EC 1.3.1.0
   12-methyl-trans-tetra-dec-2-enoyl-ACP + H+ + NADH → NAD + 12-methyl-tetra-decanoyl-ACP  (cytosol_0)
   Genes: unknown gene

164. 12-methyl-tetra-decanoyl-ACP:malonyl-[acyl-carrier-protein] C-acyltransferase (decarboxylating), EC 2.3.1.0
   12-methyl-tetra-decanoyl-ACP + Malonyl-acyl-carrierprotein- → 14-methyl-3-oxo-hexa-decanoyl-ACP + ACP + CO2  (cytosol_0)
   Genes: unknown gene

165. 14-methyl-3-oxo-hexa-decanoyl-ACP:NADP+ oxidoreductase, EC 1.1.1.0
   NADPH + H+ + 14-methyl-3-oxo-hexa-decanoyl-ACP → 14-methyl-3-hydroxy-hexa-decanoyl-ACP + NADP  (cytosol_0)
   Genes: unknown gene

166. 14-methyl-3-hydroxy-hexa-decanoyl-ACP hydro-lyase, EC 4.2.1.0
   14-methyl-3-hydroxy-hexa-decanoyl-ACP → 14-methyl-trans-hexa-dec-2-enoyl-ACP + H2O  (cytosol_0)
   Genes: unknown gene

167. 14-methyl-trans-hexa-dec-2-enoyl-ACP:NAD+ oxidoreductase (A-specific), EC 1.3.1.0
   NADH + 14-methyl-trans-hexa-dec-2-enoyl-ACP + H+ → NAD + 14-methyl-hexa-decanoyl-ACP  (cytosol_0)
   Genes: unknown gene

168. acetyl-[acyl-carrier-protein]: malonateS-[acyl-carrier-protein]transferase, EC 2.3.1.187
   H+ + Malonate + Acetyl-ACP ⇌ Acetate + Malonyl-acyl-carrierprotein-  (cytosol_0)
   Genes: TX73_RS20015 or TX73_RS20020 or TX73_RS20025

169. O3 acetyl L serine thiosulfate 2 amino 2 carboxyethyltransferase reducing L cysteine forming, EC 2.5.1.47, 2.5.1.49
   H2S2O3 + O-Acetyl-L-serine + trdrd ⇌ Acetate + H+ + Sulfite + L-Cysteine + trdox  (cytosol_0)
   Genes: unknown gene

170. FMN-dependent monooxygenase (hexanesulfonate)
   O2 + FMNH2 + hexanesulfonate ⇌ H2O + FMN + H+ + Sulfite + hexanal  (cytosol_0)
   Genes: TX73_RS13325

171. FMNH2-dependent monooxygenase (butanesulfonate), EC 1.14.14.5
   O2 + FMNH2 + butanesulfonate ⇌ H2O + FMN + H+ + Sulfite + Butanal  (cytosol_0)
   Genes: TX73_RS13325

172. thiazole phosphate synthesis
   ATP + L-Tyrosine + L-Cysteine + 1-deoxy-D-xylulose5-phosphate → H2O + CO2 + PPi + AMP + L-Alanine + 2 H+ + 4-Methyl-5--2-phosphoethyl-thiazole + 4-Hydroxy-benzylalcohol  (cytosol_0)
   Genes: unknown genes and (TX73_RS12575 or TX73_RS18860 or TX73_RS12555)

173. 4-hydroxy-benzyl-alcohol dehydrogenase
   4-Hydroxy-benzylalcohol + NAD → NADH + p-Hydroxybenzaldehyde + H+  (cytosol_0)
   Genes: unknown gene

174. O-Succinyl-L-homoserine succinate-lyase (adding cysteine), EC 2.5.1.48
   Succinate + H+ + Cystathionine ⇌ L-Cysteine + O-Succinyl-L-homoserine  (cytosol_0)
   Genes: TX73_RS13390

175. Fatty acid biosynthesis n C18 0
   16 NADPH + 7 Malonyl-acyl-carrierprotein- + 15 H+ + Acetoacetyl-ACP → 8 H2O + 7 CO2 + 16 NADP + 7 ACP + Octadecanoyl-ACP  (cytosol_0)
   Genes: unknown gene

176. citrate hydroxymutase, EC 4.2.1.3
   Citrate ⇌ Isocitrate  (cytosol_0)
   Genes: unknown gene and TX73_RS01035 and unknown genes

177. carbamate hydro-lyase, EC 4.2.1.104
   H2O + Cyanate → Carbamate  (cytosol_0)
   Genes: TX73_RS10775

178. DNA replication
   ⇌ DNA replication  (cytosol_0)
   Genes: unknown genes and TX73_RS22940 and TX73_RS15930 and unknown genes and (TX73_RS04135 or TX73_RS18640) and TX73_RS00020 and unknown genes and TX73_RS13250 and unknown gene and (TX73_RS11460 or TX73_RS06565) and unknown genes and (TX73_RS15555 or TX73_RS00005) and TX73_RS14360 and unknown gene

179. ATP:guanidinoethyyl-methyl-phosphate phosphotransferase, EC 2.7.3.7
   ATP + Guanidinoethyl methyl phosphate ⇌ ADP + H+ + N'-Phosphoguanidinoethyl methyl phosphate  (cytosol_0)
   Genes: TX73_RS15550

180. O-Succinylbenzoyl-CoA 1,4-dihydroxy-2-naphthoate-lyase, EC 4.1.3.36
   Succinylbenzoyl-CoA → CoA + 1-4-Dihydroxy-2-naphthoate  (cytosol_0)
   Genes: TX73_RS12940

181. Lysophospholipase L1 (2-acylglycerophosphoethanolamine, n-C16:1) (periplasm), EC 3.1.1.5
   H2O + 1-Acyl-sn-glycero-3-phosphoethanolamine hexadec-9-enoyl → H+ + Glycerophosphoethanolamine + hexadecenoate  (cytosol_0)
   Genes: TX73_RS16825 or TX73_RS16090

182. Deoxylimonate A-ring-lactonohydrolase, EC 3.1.1.46
   H+ + Deoxylimononic acid D-ring-lactone → H2O + Deoxylimonate  (cytosol_0)
   Genes: TX73_RS16090 or TX73_RS16825

183. succinate dehyrdogenase
   FADH2 + Ubiquinone-8 ⇌ FAD + H+ + Ubiquinol-8  (cytosol_0)
   Genes: unknown gene and TX73_RS01120

184. ATP:nucleoside-phosphate phosphotransferase, EC 2.7.4.4
   ATP + Nucleoside phosphate ⇌ ADP + NDP  (cytosol_0)
   Genes: TX73_RS15655

185. Lysophospholipase L2 (2-acylglycerophosphotidate, n-C12:0), EC 3.1.1.5
   H2O + 2-dodecanoyl-sn-glycerol 3-phosphate → 2 H+ + Glycerol-3-phosphate + ddca  (cytosol_0)
   Genes: TX73_RS16825 or TX73_RS16090

186. CDP-diacylglycerol synthetase (n-C14:1), EC 2.7.7.41
   PPi + H+ + CDP-1,2-ditetradec-7-enoylglycerol → CTP + 1,2-ditetradec-7-enoyl-sn-glycerol 3-phosphate  (cytosol_0)
   Genes: TX73_RS14875

187. ATP:branched-chain-fatty-acid 1-phosphotransferase, EC 2.7.2.14
   ATP + H+ + Isobutyrate ⇌ ADP + 2-Methylpropionyl phosphate  (cytosol_0)
   Genes: TX73_RS03125

188. Lysophospholipase L2 (2-acylglycerophosphotidate, n-C18:1), EC 3.1.1.5
   H2O + 2-octadec-11-enoyl-sn-glycerol 3-phosphate → 2 H+ + Glycerol-3-phosphate + octadecenoate  (cytosol_0)
   Genes: TX73_RS16090 or TX73_RS16825

189. Diphthine:ammonia ligase (ADP-forming), EC 6.3.1.14, 6.3.2.22
   ATP + NH3 + Diphthine → ADP + Phosphate + H+ + Diphthamide  (cytosol_0)
   Genes: TX73_RS10145

190. Phosphatidylserine syntase (n-C14:0), EC 2.7.8.8
   L-Serine + CDP-1,2-ditetradecanoylglycerol → CMP + 2 H+ + phosphatidylserine ditetradecanoyl  (cytosol_0)
   Genes: TX73_RS10235

191. ADP:alpha-D-aldose-1-phosphate adenylyltransferase, EC 2.7.7.36
   Phosphate + ADPglucose → ADP + Glucose-1-phosphate  (cytosol_0)
   Genes: TX73_RS03875

192. cpd00155 phosphorylase
   Glucose-1-phosphate + glycogen(n-1) → Phosphate + Glycogen  (cytosol_0)
   Genes: TX73_RS24170

193. Phosphatidylserine syntase (n-C16:1), EC 2.7.8.8
   L-Serine + CDP-1,2-dihexadec-9-enoylglycerol → CMP + 2 H+ + phosphatidylserine dihexadec-9-enoyl  (cytosol_0)
   Genes: TX73_RS10235

194. biotin-carboxyl-carrier-protein:carbon-dioxide ligase (ADP-forming), EC 6.3.4.14
   ADP + Phosphate + H+ + Carboxybiotin-carboxyl-carrier protein → ATP + H2CO3 + Holo-[carboxylase]  (cytosol_0)
   Genes: TX73_RS21305

195. Peptidylproline cis-trans-isomerase, EC 5.2.1.8
   Peptidylproline (omega=180) ⇌ Peptidylproline (omega=0)  (cytosol_0)
   Genes: TX73_RS12975

196. thiomorpholine-3-carboxylate:NADP+ 5,6-oxidoreductase, EC 1.5.1.25
   NADP + Thiomorpholine 3-carboxylate → NADPH + H+ + 3,4-Dehydrothiomorpholine-3-carboxylate  (cytosol_0)
   Genes: TX73_RS01740

197. FMNH2-dependent monooxygenase (sulfoacetate)
   O2 + FMNH2 + Sulfoacetate → H2O + Glyoxalate + FMN + H+ + Sulfite  (cytosol_0)
   Genes: TX73_RS13325

198. aldehyde dehydrogenase (glyoxylate, NAD)
   H2O + NAD + Glyoxalate ⇌ NADH + 2 H+ + Oxalate  (cytosol_0)
   Genes: TX73_RS06160 or TX73_RS00575 or TX73_RS10970

199. Lysophospholipase L2 (2-acylglycerophosphoethanolamine, n-C12:0), EC 3.1.1.5
   H2O + 2-Acyl-sn-glycero-3-phosphoethanolamine dodecanoyl → H+ + Glycerophosphoethanolamine + ddca  (cytosol_0)
   Genes: TX73_RS16090 or TX73_RS16825

200. dihydroorotic acid (menaquinone-8), EC 1.3.3.1
   Orotate + Menaquinol 8 → S-Dihydroorotate + Menaquinone 8  (cytosol_0)
   Genes: TX73_RS04105

201. rxn02687, EC 1.1.1.379, 1.2.1.-
   NAD + (R)-Mandelate ⇌ NADH + H+ + Benzoylformate  (cytosol_0)
   Genes: TX73_RS01185

202. Lysophospholipase L1 (2-acylglycerophosphoethanolamine, n-C18:1) (periplasm), EC 3.1.1.5
   H2O + L-2-Lysophosphatidylethanolamine → H+ + Glycerophosphoethanolamine + octadecenoate  (cytosol_0)
   Genes: TX73_RS16825 or TX73_RS16090

203. NAD kinase (dTTP), EC 2.7.1.23
   NAD + TTP ⇌ NADP + H+ + dTDP  (cytosol_0)
   Genes: TX73_RS17210

204. amino acid:2-oxo-acid aminotransferase, EC 2.6.1.-
   Amino acid + Aliphatic oxo acid ⇌ 2-Oxo acid + Homoamino acid  (cytosol_0)
   Genes: TX73_RS24410

205. 11beta,21-dihydroxy-5beta-pregnane-3,20-dione:NADP+4,5-oxidoreductase, EC 1.3.1.3
   NADPH + H+ + Corticosterone → NADP + 5beta-Pregnane-11beta,21-diol-3,20-dione  (cytosol_0)
   Genes: TX73_RS24660

206. Lysophospholipase L2 (2-acylglycerophosphoethanolamine, n-C16:0), EC 3.1.1.5
   H2O + 2-Acyl-sn-glycero-3-phosphoethanolamine (n-C16:0) → H+ + Palmitate + Glycerophosphoethanolamine  (cytosol_0)
   Genes: TX73_RS16825 or TX73_RS16090

207. Lysophospholipase L1 (2-acylglycerophosphoglycerol, n-C16:1) (periplasm), EC 3.1.1.5
   H2O + 1-Acyl-sn-glycero-3-phosphoglycerol hexadec-9-enoyl → H+ + Glycerophosphoglycerol + hexadecenoate  (cytosol_0)
   Genes: TX73_RS16090 or TX73_RS16825

208. Glycerophosphodiester phosphodiesterase (Glycerophosphoglycerol), EC 3.1.4.46
   H2O + Glycerophosphoglycerol → H+ + Glycerol-3-phosphate + Glycerol  (cytosol_0)
   Genes: TX73_RS16000

209. Lysophospholipase L2 (2-acylglycerophosphoglycerol, n-C12:0), EC 3.1.1.5
   H2O + 2-Acyl-sn-glycero-3-phosphoglycerol dodecanoyl → H+ + ddca + Glycerophosphoglycerol  (cytosol_0)
   Genes: TX73_RS16825 or TX73_RS16090

210. Biuret amidohydrolase, EC 3.5.1.84
   H2O + H+ + Biuret → CO2 + NH3 + Urea  (cytosol_0)
   Genes: TX73_RS03210

211. Uracil-5-carboxylate carboxy-lyase, EC 4.1.1.66
   H+ + Uracil 5-carboxylate → CO2 + Uracil  (cytosol_0)
   Genes: TX73_RS08200

212. N-Methyl-2-oxoglutaramate methylamidohydrolase, EC 3.5.1.36
   H2O + N-Methyl-2-oxoglutaramate ⇌ 2-Oxoglutarate + Methanamine  (cytosol_0)
   Genes: TX73_RS20205 or TX73_RS17550 or TX73_RS07495 or TX73_RS18535 or TX73_RS03895 or TX73_RS12740 or TX73_RS08680 or TX73_RS18075 or TX73_RS09070 or TX73_RS08850

213. rxn11732, EC 1.1.1.95
   NAD + 2-Hydroxyglutarate ⇌ NADH + 2-Oxoglutarate + H+  (cytosol_0)
   Genes: TX73_RS21970

214. (S)-alpha-hydroxyglutarate dehydrogenase, EC 1.1.1.399, 1.1.1.95
   NAD + (S)-2-Hydroxyglutarate ⇌ NADH + 2-Oxoglutarate + H+  (cytosol_0)
   Genes: TX73_RS21970

215. 4-Hydroxy-L-glutamate:2-oxoglutarate aminotransferase, EC 2.6.1.23
   2-Oxoglutarate + 4-Hydroxy-L-glutamate ⇌ L-Glutamate + 4-Hydroxy-2-oxoglutarate  (cytosol_0)
   Genes: TX73_RS01445 or TX73_RS00540 or TX73_RS22075

216. Hydrogenobyrinate  <=> Hydrogenobyrinate a,c diamide
   H2O + 2 ATP + 2 L-Glutamine + Hydrogenobyrinate ⇌ 2 ADP + PPi + 2 L-Glutamate + H+ + Hydrogenobyrinate diamide  (cytosol_0)
   Genes: TX73_RS20790 or TX73_RS10610 or TX73_RS11415

217. ATP:L-glutamate 1-phosphotransferase, EC 2.7.2.13
   ATP + L-Glutamate + H+ ⇌ ADP + L-Glutamyl 1-phosphate  (cytosol_0)
   Genes: TX73_RS06130 or TX73_RS04845 or TX73_RS16765

218. Peptide-L-aspartate,2-oxoglutarate:oxygen oxidoreductase, EC 1.14.11.16
   O2 + 2-Oxoglutarate + Peptide L-aspartate → CO2 + Succinate + Peptide 3-hydroxy-L-aspartate  (cytosol_0)
   Genes: TX73_RS02285

219. menaquinone biosynthesis protein related, EC 2.5.1.64, 4.1.1.71, 4.1.3.-
   Isochorismate + H+ + 2-Oxoglutarate → Pyruvate + CO2 + SHCHC  (cytosol_0)
   Genes: unknown gene

220. Lysophospholipase L2 (2-acylglycerophosphotidate, n-C18:0), EC 3.1.1.5
   H2O + 2-octadecanoyl-sn-glycerol 3-phosphate → 2 H+ + Glycerol-3-phosphate + ocdca  (cytosol_0)
   Genes: TX73_RS16825 or TX73_RS16090

221. N-Acyl-L-amino-acid amidohydrolase, EC 3.5.1.14
   H2O + N-Acyl-L-amino acid → Carboxylic acid + H+ + L-Amino acid  (cytosol_0)
   Genes: TX73_RS03225

222. Steryl-ester acylhydrolase, EC 3.1.1.13
   H2O + Steryl ester ⇌ Carboxylic acid + H+ + Sterol  (cytosol_0)
   Genes: TX73_RS18510

223. O-Acylcarnitine acylhydrolase, EC 3.1.1.28
   H2O + O-Acylcarnitine ⇌ Carboxylic acid + H+ + Carnitine  (cytosol_0)
   Genes: TX73_RS18580

224. Lysophospholipase L2 (2-acylglycerophosphoethanolamine, n-C18:1), EC 3.1.1.5
   H2O + 2-Acyl-sn-glycero-3-phosphoethanolamine octadec-11-enoyl → H+ + Glycerophosphoethanolamine + octadecenoate  (cytosol_0)
   Genes: TX73_RS16090 or TX73_RS16825

225. Taurodeoxycholate amidohydrolase, EC 3.5.1.24
   H2O + Taurodeoxycholate ⇌ Taurine + Deoxycholate  (cytosol_0)
   Genes: TX73_RS12495

226. FMN-dependent monooxygenase (taurine), EC 1.14.14.5
   O2 + Taurine + FMNH2 → H2O + FMN + H+ + Sulfite + Aminoacetaldehyde  (cytosol_0)
   Genes: TX73_RS13325

227. aldehyde dehydrogenase (aminoacetaldehyde, NAD)
   H2O + NAD + Aminoacetaldehyde ⇌ NADH + Glycine + 2 H+  (cytosol_0)
   Genes: TX73_RS06160 or TX73_RS00575 or TX73_RS10970

228. Glutathione poly4 glutamyl cysteinylglycine 4 glutamylcysteinyltransferase, EC 2.3.2.15
   GSH + [Glu(-Cys)]n-Gly ⇌ Glycine + [Glu(-Cys)]n+1-Gly  (cytosol_0)
   Genes: TX73_RS00130 or TX73_RS04005 or TX73_RS11885 or TX73_RS22540

229. Glycodeoxycholate amidohydrolase, EC 3.5.1.24
   H2O + Glycodeoxycholate ⇌ Glycine + Deoxycholate  (cytosol_0)
   Genes: TX73_RS12495

230. thiomorpholine-3-carboxylate:NAD+ 5,6-oxidoreductase, EC 1.5.1.25
   NAD + Thiomorpholine 3-carboxylate → NADH + H+ + 3,4-Dehydrothiomorpholine-3-carboxylate  (cytosol_0)
   Genes: TX73_RS01740

231. Lysophospholipase L2 (2-acylglycerophosphoethanolamine, n-C14:0), EC 3.1.1.5
   H2O + 2-Acyl-sn-glycero-3-phosphoethanolamine tetradecanoyl → H+ + Glycerophosphoethanolamine + Myristic acid  (cytosol_0)
   Genes: TX73_RS16090 or TX73_RS16825

232. guanylate kinase (GMP:dATP)
   H+ + dATP + GMP ⇌ GDP + dADP  (cytosol_0)
   Genes: TX73_RS15655

233. rxn03282, EC 1.1.1.1
   NAD + 5beta-Cholestane-3alpha,7alpha,26-triol ⇌ NADH + H+ + 3alpha,7alpha-Dihydroxy-5beta-cholestan-26-al  (cytosol_0)
   Genes: TX73_RS05405 or TX73_RS06155 or TX73_RS23790 or TX73_RS16265 or TX73_RS18665 or TX73_RS01935 or TX73_RS03480

234. Lysophospholipase L2 (2-acylglycerophosphoethanolamine, n-C18:0), EC 3.1.1.5
   H2O + 2-Acyl-sn-glycero-3-phosphoethanolamine (n-C18:0) → H+ + Glycerophosphoethanolamine + ocdca  (cytosol_0)
   Genes: TX73_RS16090 or TX73_RS16825

235. RNA transcription
   ⇌ RNA transcription  (cytosol_0)
   Genes: unknown genes and TX73_RS06570 and unknown genes and TX73_RS03270 and unknown gene

236. 3 Phosphoadenylylsulfate triglucosyl 1 O alkyl 2 O acylglycerol 6 sulfotransferase, EC 2.8.2.19
   3-phosphoadenylylsulfate + alpha-D-Glucosyl-1,6-alpha-D-glucosyl-1,6-alpha-D-glucosyl-1,3-1-O- alkyl-2-O-acylglycerol ⇌ Adenosine 3-5-bisphosphate + H+ + 6-Sulfo-alpha-D-glucosyl-1,6-alpha-D-glucosyl-1,6-alpha-D-glucosyl- 1,3-1-O-alkyl-2-O-acylglycerol  (cytosol_0)
   Genes: TX73_RS17875

237. Adenosine 3',5'-bisphosphate 3'(2')-phosphohydrolase, EC 3.1.3.7
   H2O + Adenosine 3-5-bisphosphate ⇌ Phosphate + AMP  (cytosol_0)
   Genes: unknown gene

238. rxn02260, EC 3.1.2.4, 6.2.1.-
   ADP + Phosphate + 3-Hydroxypropanoyl-CoA ⇌ ATP + CoA + H+ + Hydracrylic acid  (cytosol_0)
   Genes: TX73_RS17585

239. Lysophospholipase L1 (2-acylglycerophosphoglycerol, n-C18:0) (periplasm), EC 3.1.1.5
   H2O + 1-Acyl-sn-glycero-3-phosphoglycerol octadecanoyl → H+ + ocdca + Glycerophosphoglycerol  (cytosol_0)
   Genes: TX73_RS16090 or TX73_RS16825

240. 1,4-Lactone hydroxyacylhydrolase, EC 3.1.1.25
   H2O + 1,4-Lactone → H+ + 4-Hydroxyacid  (cytosol_0)
   Genes: TX73_RS22295

241. CDP-diacylglycerol synthetase (n-C12:0), EC 2.7.7.41
   PPi + H+ + CDP-1,2-didodecanoylglycerol → CTP + 1,2-didodecanoyl-sn-glycerol 3-phosphate  (cytosol_0)
   Genes: TX73_RS14875

242. diacylglycerol kinase (n-C12:0), EC 2.7.1.107
   ADP + 1,2-didodecanoyl-sn-glycerol 3-phosphate → ATP + 1,2-Diacyl-sn-glycerol didodecanoyl  (cytosol_0)
   Genes: TX73_RS10140 or TX73_RS17825 or TX73_RS20275